Pathway: Ribosome - Arthrobacter sp. ATCC 21022
KEGG pathway arz03010
Organism: Arthrobacter sp. ATCC 21022 (Prokaryotes > Bacteria > Actinomycetota > Paenarthrobacter)
Genes are placed on KEGG's reference pathway by orthology. The organism may not use every step.
Only part of this genome's gene assignments is listed here.
Class: Genetic Information Processing > Translation

[Genes]
* AUT26_14410: 50S ribosomal protein L15 [K02876]
* rpsA (AUT26_10230): small subunit ribosomal protein S1 [K02945]
* AUT26_14330: 30S ribosomal protein S11 [K02948]
* AUT26_11275: 30S ribosomal protein S4 [K02986]
* AUT26_14530: 30S ribosomal protein S7 [K02992]
